One subsystem of Genome-scale model of Yarrowia lipolytica W29 (yhong075-sketch/iyali26_gem), a genome-scale metabolic model of Yarrowia lipolytica: 11 reactions and 10 genes.

1. 2-methylcitrate synthase, EC 2.3.3.5, 2.3.3.16
   H2O + oxaloacetate + propionyl-CoA + H+_p+1 => CoA + 2-methylcitrate  (mitochondria)
   Genes: COBRAProtein34 or COBRAProtein35

2. aconitase, EC 4.2.1.79
   2-methylcitrate + 3 H+_p+1 <=> (2S,3R)-3-hydroxybutane-1,2,3-tricarboxylic acid  (mitochondria)
   Genes: COBRAProtein97

3. methylisocitrate lyase, EC 4.1.3.30, 4.1.3.1
   (2S,3R)-3-hydroxybutane-1,2,3-tricarboxylic acid => pyruvate + succinate  (mitochondria)
   Genes: COBRAProtein452 or COBRAProtein453

4. Propanoate:CoA ligase (AMP-forming), EC 6.2.1.1
   CoA + ATP + Propanoate <=> AMP + diphosphate + propionyl-CoA  (cytoplasm)
   Genes: YALI1_F08845g

5. (S)-Methylmalonate semialdehyde:NAD+ oxidoreductase (CoA-propanoylating), EC 1.2.1.27
   CoA + NAD + (S)-Methylmalonate semialdehyde <=> CO2 + NADH + Propanoyl-CoA  (cytoplasm)
   Genes: YALI1_C02550g

6. propanoyl-CoA:electron-transfer flavoprotein 2,3-oxidoreductase, EC 1.3.8.1, 1.3.99.3
   FAD + Propanoyl-CoA <=> FADH2 + Propenoyl-coA  (cytoplasm)

7. 3-Hydroxypropionyl-CoA hydro-lyase, EC 4.2.1.17
   3-hydroxypropionyl-coA <=> H2O + Propenoyl-coA  (cytoplasm)
   Genes: YALI1_B14044g

8. beta-alanine:2-oxoglutarate aminotransferase, EC 2.6.1.19
   2-oxoglutarate + beta-alanine <=> L-glutamate + 3-Oxopropanoate + H+_p+1  (cytoplasm)
   Genes: YALI1_E21915g

9. 3-Oxopropanoate:NAD+ oxidoreductase (decarboxylating, CoA-acetylating), EC 1.2.1.27
   CoA + NAD + 3-Oxopropanoate + H+_p+1 => acetyl-CoA + CO2 + NADH  (cytoplasm)
   Genes: YALI1_C02550g

10. 3-Oxopropanoate:NADP+ oxidoreductase (CoA-malonylating), EC 1.2.1.27
   NADP(+)_C21H28N7O17P3 + CoA + 3-Oxopropanoate <=> NADPH + malonyl-CoA  (cytoplasm)
   Genes: YALI1_C02550g

11. No name, EC 3.1.2.4
   H2O + 3-hydroxypropionyl-coA <=> CoA + 3-hydroxypropanoate  (cytoplasm)
   Genes: YALI1_D07981g

Genes: COBRAProtein34, COBRAProtein35, COBRAProtein97, COBRAProtein452, COBRAProtein453, YALI1_F08845g, YALI1_C02550g, YALI1_E21915g, YALI1_D07981g, YALI1_B14044g

Subsystem: Propanoate metabolism